One subsystem of AGORA2 Streptococcus dysgalactiae subsp equisimilis RE378, a genome-scale metabolic model of Streptococcus dysgalactiae subsp equisimilis RE378, version 2.01: 3 reactions and 4 genes.

1. UDP-apiose:apigenin 7-O-beta-D-glucoside 2-O-beta-D-apiofuranosyltransferase
   Apigenin 7-O-beta-D-glucoside + UDP-apiose <-> Apigenin 7-O-[beta-D-apiosyl-(1->2)-beta-D-glucoside] + H+ + UDP  (cytosol)
   Genes: GGS_RS09700

2. Digalacturonate hydrolase
   Digalacturonate + H2O <-> 2 D-Galacturonate  (cytosol)
   Genes: GGS_RS01140

3. sucrose hydrolyzing enzyme, EC 3.2.1.26
   H2O + Sucrose -> D-Fructose + D-glucose  (cytosol)
   Genes: WP_015017270.1 or GGS_RS07690
   MetaNetX MNXR93687

Genes: GGS_RS09700, GGS_RS01140, WP_015017270.1, GGS_RS07690

Subsystem: Plant polysaccharide degradation